Lactobacillus rhamnosus strain 893_LRHA (Tjmoutinho/Lactobacillus): Inositol phosphate metabolism
Organism: Lacticaseibacillus rhamnosus
6 reactions and 6 genes.
The model file names no subsystems; reactions are grouped by the subsystem or pathway that their identifiers have in BiGG, VMH, KEGG or MetaCyc, so a group may be only a fragment of its pathway.

reaction | equation | compartment | EC | gene rule | PMID
1D-myo-Inositol 1-phosphate phosphohydrolase | H2O + Inositol 1-phosphate → Phosphate + L-Inositol | cytosol | 3.1.3.25 | 47715__SBML_DOTqSBML_DOT__peg_._1066 | -
ATP:1D-myo-inositol-1,3,4,6-tetrakisphosphate 5-phosphotransferase | ATP + Inositol 1,3,4,6-tetrakisphosphate ⇌ ADP + Inositol 1,3,4,5,6-pentakisphosphate | cytosol | 2.7.1.140 | 47715__SBML_DOTqSBML_DOT__peg_._1410 or 47715__SBML_DOTqSBML_DOT__peg_._1560 | -
1D-myo-Inositol 4-phosphate phosphohydrolase | H2O + Inositol 4-phosphate → Phosphate + L-Inositol | cytosol | 3.1.3.25 | 47715__SBML_DOTqSBML_DOT__peg_._1066 | -
2,4,6/3,5-Pentahydroxycyclohexanone hydro-lyase | 2-Inosose → H2O + DKDI | cytosol | 4.2.1.44 | 47715__SBML_DOTqSBML_DOT__peg_._2231 | -
3D-(3,5/4)-Trihydroxycyclohexane-1,2-dione acylhydrolase (decyclizing) | H2O + DKDI → H+ + 5-Deoxy glucuronic acid | cytosol | 3.7.1.-, 3.7.1.22 | 47715__SBML_DOTqSBML_DOT__peg_._2234 | -
5-Deoxy-glucuranate isomerase | 5-Deoxy glucuronic acid ⇌ DKH | cytosol | 5.3.1.- | 47715__SBML_DOTqSBML_DOT__peg_._2236 | -

Genes: 47715__SBML_DOTqSBML_DOT__peg_._1066, 47715__SBML_DOTqSBML_DOT__peg_._1410, 47715__SBML_DOTqSBML_DOT__peg_._1560, 47715__SBML_DOTqSBML_DOT__peg_._2236, 47715__SBML_DOTqSBML_DOT__peg_._2231, 47715__SBML_DOTqSBML_DOT__peg_._2234